AGORA2 Providencia rettgeri DSM 1131: Glycerophospholipid metabolism (part 1 of 2)
Organism: Providencia rettgeri DSM 1131
232 reactions and 30 genes.
Reactions are grouped by the subsystem they have in other AGORA2 strains.

reaction | equation | compartment | EC | gene rule | PMID
14-methyl-hexa-decanoyl-ACP[acyl-carrier-protein] transferase | 14-methyl-hexa-decanoyl-ACP + CoA <=> acyl carrier protein + fa12coa,Anteiso-C17:0 CoA Anteisoheptadecanoyl-CoA | cytoplasm | 2.3.1.180 | 521000.6.peg.2147 | -
2-methylbutanoyl-CoA[acyl-carrier-protein] transferase | 2-methylbutanoyl-CoA(4-) + acyl carrier protein <=> 2-methylbutanoyl-ACP,2-methylbutyryl-ACP + CoA | cytoplasm | 2.3.1.180 | 521000.6.peg.2147 | -
12-methyl-tetra-decanoyl-ACP[acyl-carrier-protein] transferase | 12-methyl-tetra-decanoyl-ACP + CoA <=> acyl carrier protein + fa4coa,Anteiso-C15:0 CoA Anteisopentadecanoyl-CoA | cytoplasm | 2.3.1.180 | 521000.6.peg.2147 | -
2-methylpropionyl-CoA[acyl-carrier-protein] transferase | acyl carrier protein + isobutyryl-CoA(4-) <=> 2-methylpropionyl-ACP,isobutyryl-ACP + CoA | cytoplasm | 2.3.1.180 | 521000.6.peg.2147 | -
14-methyl-pentadecanoyl-ACP[acyl-carrier-protein] transferase | 14-methyl-pentadecanoyl-ACP + CoA <=> acyl carrier protein + fa6coa,Iso-C16:0 CoA Isohexadecanoyl-CoA | cytoplasm | 2.3.1.180 | 521000.6.peg.2147 | -
15-methyl-hexa-decanoyl-ACP[acyl-carrier-protein] transferase | 15-methyl-hexa-decanoyl-ACP + CoA <=> acyl carrier protein + fa11coa, Iso-C17:0 CoA Isoheptadecanoyl-CoA | cytoplasm | 2.3.1.180 | 521000.6.peg.2147 | -
13-methyl-tetra-decanoyl-ACP[acyl-carrier-protein] transferase | 13-methyl-tetra-decanoyl-ACP + CoA <=> acyl carrier protein + fa3coa,Iso-C15:0 CoA Isopentadecanoyl-CoA | cytoplasm | 2.3.1.180 | 521000.6.peg.2147 | -
12-methyl-tridecanoyl-ACP[acyl-carrier-protein] transferase | 12-methyl-tridecanoyl-ACP + CoA <=> acyl carrier protein + fa1coa,Iso-C14:0 CoA Isotetradecanoyl-CoA | cytoplasm | 2.3.1.180 | 521000.6.peg.2147 | -
3-methylbutanoyl-CoA[acyl-carrier-protein] transferase | acyl carrier protein + Isovaleryl-CoA <=> 3-methylbutanoyl-ACP,isovaleryl-ACP + CoA | cytoplasm | 2.3.1.180 | 521000.6.peg.2147 | -
hexadecanoyl-ACP[acyl-carrier-protein] transferase | CoA + Palmitoyl-ACP (n-C16:0ACP) <=> acyl carrier protein + Palmitoyl-CoA (n-C16:0CoA) | cytoplasm | 2.3.1.180 | 521000.6.peg.2147 | -
stearyl-ACP[acyl-carrier-protein] transferase | CoA + Octadecanoyl-ACP (n-C18:0ACP) <=> acyl carrier protein + Stearoyl-CoA (n-C18:0CoA) | cytoplasm | 2.3.1.180 | 521000.6.peg.2147 | -
tetradecanoyl-ACP[acyl-carrier-protein] transferase | CoA + Myristoyl-ACP (n-C14:0ACP) <=> acyl carrier protein + Tetradecanoyl-CoA (n-C14:0CoA) | cytoplasm | 2.3.1.180 | 521000.6.peg.2147 | -
myristoyl-1-acylglycerol-3-phosphate O-acyltransferase | 1-tetradecanoyl-sn-glycerol 3-phosphate + Tetradecanoyl-CoA (n-C14:0CoA) => CoA + 1,2-ditetradecanoyl-sn-glycerol 3-phosphate | cytoplasm | 2.3.1.51 | 521000.6.peg.1673 or 521000.6.peg.3657 | -
CDP-diacylglycerol synthetase (n-C14:0) | CTP + H+ + 1,2-ditetradecanoyl-sn-glycerol 3-phosphate => CDP-1,2-ditetradecanoylglycerol + Diphosphate | cytoplasm | 2.7.7.41 | 521000.6.peg.1674 or 521000.6.peg.3718 | -
CDP-Diacylglycerol pyrophostatase (n-C14:0) | CDP-1,2-ditetradecanoylglycerol + H2O => CMP + 2 H+ + 1,2-ditetradecanoyl-sn-glycerol 3-phosphate | cytoplasm | 3.6.1.26 | 521000.6.peg.196 | -
Phospholipase A1 (phosphatidate, n-C14:0) | H2O + 1,2-ditetradecanoyl-sn-glycerol 3-phosphate => 2-tetradecanoyl-sn-glycerol 3-phosphate + tetradecanoate (n-C14:0) | cytoplasm | 3.1.1.32 | 521000.6.peg.225 | -
Lysophospholipase L2 (2-acylglycerophosphotidate, n-C14:0) | 2-tetradecanoyl-sn-glycerol 3-phosphate + H2O => Glycerol 3-phosphate + 2 H+ + tetradecanoate (n-C14:0) | cytoplasm | 3.1.1.5 | 521000.6.peg.223 | -
glycerol-3-phosphate acyltransferase (C12:0) | Dodecanoyl-ACP (n-C12:0ACP) + Glycerol 3-phosphate => 1-acyl-sn-glycerol 3-phosphate(2-) + acyl carrier protein | cytoplasm | 2.3.1.15 | 521000.6.peg.18 or (521000.6.peg.2149 and 521000.6.peg.3638) | -
1-tetradecanoyl-sn-glycerol 3-phosphate O-acyltransferase (n-C12:0) | 1-acyl-sn-glycerol 3-phosphate(2-) + Dodecanoyl-ACP (n-C12:0ACP) => acyl carrier protein + 1,2-didodecanoyl-sn-glycerol 3-phosphate | cytoplasm | 2.3.1.51 | 521000.6.peg.1673 or 521000.6.peg.3657 | -
CDP-diacylglycerol synthetase (n-C12:0) | CTP + H+ + 1,2-didodecanoyl-sn-glycerol 3-phosphate => CDP-1,2-didodecanoylglycerol + Diphosphate | cytoplasm | 2.7.7.41 | 521000.6.peg.1674 or 521000.6.peg.3718 | -
CDP-Diacylglycerol pyrophostatase (n-C12:0) | CDP-1,2-didodecanoylglycerol + H2O => CMP + 2 H+ + 1,2-didodecanoyl-sn-glycerol 3-phosphate | cytoplasm | 3.6.1.26 | 521000.6.peg.196 | -
Phospholipase A1 (phosphatidate, n-C12:0) | H2O + 1,2-didodecanoyl-sn-glycerol 3-phosphate => 2-dodecanoyl-sn-glycerol 3-phosphate + laurate | cytoplasm | 3.1.1.32 | 521000.6.peg.225 | -
Lysophospholipase L2 (2-acylglycerophosphotidate, n-C12:0) | 2-dodecanoyl-sn-glycerol 3-phosphate + H2O => laurate + Glycerol 3-phosphate + 2 H+ | cytoplasm | 3.1.1.5 | 521000.6.peg.223 | -
glycerol-3-phosphate acyltransferase (C14:0) | Glycerol 3-phosphate + Myristoyl-ACP (n-C14:0ACP) => 1-tetradecanoyl-sn-glycerol 3-phosphate + acyl carrier protein | cytoplasm | 2.3.1.15 | 521000.6.peg.18 or (521000.6.peg.2149 and 521000.6.peg.3638) | -
1-tetradecanoyl-sn-glycerol 3-phosphate O-acyltransferase (n-C14:0) | 1-tetradecanoyl-sn-glycerol 3-phosphate + Myristoyl-ACP (n-C14:0ACP) => acyl carrier protein + 1,2-ditetradecanoyl-sn-glycerol 3-phosphate | cytoplasm | 2.3.1.51 | 521000.6.peg.1673 or 521000.6.peg.3657 | -
Phospholipase A2 (phosphatidate, n-C14:0) | H2O + 1,2-ditetradecanoyl-sn-glycerol 3-phosphate => 1-tetradecanoyl-sn-glycerol 3-phosphate + H+ + tetradecanoate (n-C14:0) | cytoplasm | 3.1.1.4 | 521000.6.peg.225 | -
Lysophospholipase L1 (2-acylglycerophosphotidate, n-C14:0) | 1-tetradecanoyl-sn-glycerol 3-phosphate + H2O => Glycerol 3-phosphate + H+ + tetradecanoate (n-C14:0) | cytoplasm | 3.1.1.5 | 521000.6.peg.223 | -
glycerol-3-phosphate acyltransferase (C14:1) | Glycerol 3-phosphate + cis-tetradec-7-enoyl-[acyl-carrier protein] (n-C14:1) => 1-tetradec-7-enoyl-sn-glycerol 3-phosphate + acyl carrier protein | cytoplasm | 2.3.1.15 | 521000.6.peg.18 or (521000.6.peg.2149 and 521000.6.peg.3638) | -
1-tetradec-7-enoyl-sn-glycerol 3-phosphate O-acyltransferase (n-C14:1) | 1-tetradec-7-enoyl-sn-glycerol 3-phosphate + cis-tetradec-7-enoyl-[acyl-carrier protein] (n-C14:1) => acyl carrier protein + 1,2-ditetradec-7-enoyl-sn-glycerol 3-phosphate | cytoplasm | 2.3.1.51 | 521000.6.peg.1673 or 521000.6.peg.3657 | -
CDP-diacylglycerol synthetase (n-C14:1) | CTP + H+ + 1,2-ditetradec-7-enoyl-sn-glycerol 3-phosphate => CDP-1,2-ditetradec-7-enoylglycerol + Diphosphate | cytoplasm | 2.7.7.41 | 521000.6.peg.1674 or 521000.6.peg.3718 | -
CDP-Diacylglycerol pyrophostatase (n-C14:1) | CDP-1,2-ditetradec-7-enoylglycerol + H2O => CMP + 2 H+ + 1,2-ditetradec-7-enoyl-sn-glycerol 3-phosphate | cytoplasm | 3.6.1.26 | 521000.6.peg.196 | -
Phospholipase A1 (phosphatidate, n-C14:1) | H2O + 1,2-ditetradec-7-enoyl-sn-glycerol 3-phosphate => 2-tetradec-7-enoyl-sn-glycerol 3-phosphate + tetradecenoate (n-C14:1) | cytoplasm | 3.1.1.32 | 521000.6.peg.225 | -
Lysophospholipase L2 (2-acylglycerophosphotidate, n-C14:1) | 2-tetradec-7-enoyl-sn-glycerol 3-phosphate + H2O => Glycerol 3-phosphate + 2 H+ + tetradecenoate (n-C14:1) | cytoplasm | 3.1.1.5 | 521000.6.peg.223 | -
glycerol-3-phosphate acyltransferase (C16:0) | Glycerol 3-phosphate + Palmitoyl-ACP (n-C16:0ACP) => 1-hexadecanoyl-sn-glycerol 3-phosphate + acyl carrier protein | cytoplasm | 2.3.1.15 | 521000.6.peg.18 or (521000.6.peg.2149 and 521000.6.peg.3638) | -
palmitoyl-1-acylglycerol-3-phosphate O-acyltransferase | 1-hexadecanoyl-sn-glycerol 3-phosphate + Palmitoyl-CoA (n-C16:0CoA) => CoA + 1,2-dihexadecanoyl-sn-glycerol 3-phosphate | cytoplasm | 2.3.1.51 | 521000.6.peg.1673 or 521000.6.peg.3657 | -
CDP-diacylglycerol synthetase (n-C16:0) | CTP + H+ + 1,2-dihexadecanoyl-sn-glycerol 3-phosphate => CDP-1,2-dihexadecanoylglycerol + Diphosphate | cytoplasm | 2.7.7.41 | 521000.6.peg.1674 or 521000.6.peg.3718 | -
CDP-Diacylglycerol pyrophostatase (n-C16:0) | CDP-1,2-dihexadecanoylglycerol + H2O => CMP + 2 H+ + 1,2-dihexadecanoyl-sn-glycerol 3-phosphate | cytoplasm | 3.6.1.26 | 521000.6.peg.196 | -
Phospholipase A1 (phosphatidate, n-C16:0) | H2O + 1,2-dihexadecanoyl-sn-glycerol 3-phosphate => 2-hexadecanoyl-sn-glycerol 3-phosphate + Hexadecanoate (n-C16:0) | cytoplasm | 3.1.1.32 | 521000.6.peg.225 | -
Lysophospholipase L2 (2-acylglycerophosphotidate, n-C16:0) | 2-hexadecanoyl-sn-glycerol 3-phosphate + H2O => Glycerol 3-phosphate + 2 H+ + Hexadecanoate (n-C16:0) | cytoplasm | 3.1.1.5 | 521000.6.peg.223 | -
glycerol-3-phosphate acyltransferase (C16:1) | Glycerol 3-phosphate + cis-hexadec-9-enoyl-[acyl-carrier protein] (n-C16:1) => 1-hexadec-9-enoyl-sn-glycerol 3-phosphate + acyl carrier protein | cytoplasm | 2.3.1.15 | 521000.6.peg.18 or (521000.6.peg.2149 and 521000.6.peg.3638) | -
1-hexadec-7-enoyl-sn-glycerol 3-phosphate O-acyltransferase (n-C16:1) | 1-hexadec-9-enoyl-sn-glycerol 3-phosphate + cis-hexadec-9-enoyl-[acyl-carrier protein] (n-C16:1) => acyl carrier protein + 1,2-dihexadec-9-enoyl-sn-glycerol 3-phosphate | cytoplasm | 2.3.1.51 | 521000.6.peg.1673 or 521000.6.peg.3657 | -
CDP-diacylglycerol synthetase (n-C16:1) | CTP + H+ + 1,2-dihexadec-9-enoyl-sn-glycerol 3-phosphate => CDP-1,2-dihexadec-9-enoylglycerol + Diphosphate | cytoplasm | 2.7.7.41 | 521000.6.peg.1674 or 521000.6.peg.3718 | -
CDP-Diacylglycerol pyrophostatase (n-C16:1) | CDP-1,2-dihexadec-9-enoylglycerol + H2O => CMP + 2 H+ + 1,2-dihexadec-9-enoyl-sn-glycerol 3-phosphate | cytoplasm | 3.6.1.26 | 521000.6.peg.196 | -
Phospholipase A1 (phosphatidate, n-C16:1) | H2O + 1,2-dihexadec-9-enoyl-sn-glycerol 3-phosphate => 2-hexadec-9-enoyl-sn-glycerol 3-phosphate + Hexadecenoate (n-C16:1) | cytoplasm | 3.1.1.32 | 521000.6.peg.225 | -
Lysophospholipase L2 (2-acylglycerophosphotidate, n-C16:1) | 2-hexadec-9-enoyl-sn-glycerol 3-phosphate + H2O => Glycerol 3-phosphate + 2 H+ + Hexadecenoate (n-C16:1) | cytoplasm | 3.1.1.5 | 521000.6.peg.223 | -
glycerol-3-phosphate acyltransferase (C18:0) | Glycerol 3-phosphate + Octadecanoyl-ACP (n-C18:0ACP) => 1-octadecanoyl-sn-glycerol 3-phosphate + acyl carrier protein | cytoplasm | 2.3.1.15 | 521000.6.peg.18 or (521000.6.peg.2149 and 521000.6.peg.3638) | -
stearoyl-1-acylglycerol-3-phosphate O-acyltransferase | 1-octadecanoyl-sn-glycerol 3-phosphate + Stearoyl-CoA (n-C18:0CoA) => CoA + 1,2-dioctadecanoyl-sn-glycerol 3-phosphate | cytoplasm | 2.3.1.51 | 521000.6.peg.1673 or 521000.6.peg.3657 | -
CDP-diacylglycerol synthetase (n-C18:0) | CTP + H+ + 1,2-dioctadecanoyl-sn-glycerol 3-phosphate => CDP-1,2-dioctadecanoylglycerol + Diphosphate | cytoplasm | 2.7.7.41 | 521000.6.peg.1674 or 521000.6.peg.3718 | -
CDP-Diacylglycerol pyrophostatase (n-C18:0) | CDP-1,2-dioctadecanoylglycerol + H2O => CMP + 2 H+ + 1,2-dioctadecanoyl-sn-glycerol 3-phosphate | cytoplasm | 3.6.1.26 | 521000.6.peg.196 | -
Phospholipase A1 (phosphatidate, n-C18:0) | H2O + 1,2-dioctadecanoyl-sn-glycerol 3-phosphate => 2-octadecanoyl-sn-glycerol 3-phosphate + octadecanoate (n-C18:0) | cytoplasm | 3.1.1.32 | 521000.6.peg.225 | -
Lysophospholipase L2 (2-acylglycerophosphotidate, n-C18:0) | 2-octadecanoyl-sn-glycerol 3-phosphate + H2O => Glycerol 3-phosphate + 2 H+ + octadecanoate (n-C18:0) | cytoplasm | 3.1.1.5 | 521000.6.peg.223 | -
glycerol-3-phosphate acyltransferase (C18:1) | Glycerol 3-phosphate + cis-octadec-11-enoyl-[acyl-carrier protein] (n-C18:1) => 1-octadec-11-enoyl-sn-glycerol 3-phosphate + acyl carrier protein | cytoplasm | 2.3.1.15 | 521000.6.peg.18 or (521000.6.peg.2149 and 521000.6.peg.3638) | -
1-octadec-7-enoyl-sn-glycerol 3-phosphate O-acyltransferase (n-C18:1) | 1-octadec-11-enoyl-sn-glycerol 3-phosphate + cis-octadec-11-enoyl-[acyl-carrier protein] (n-C18:1) => acyl carrier protein + 1,2-dioctadec-11-enoyl-sn-glycerol 3-phosphate | cytoplasm | 2.3.1.51 | 521000.6.peg.1673 or 521000.6.peg.3657 | -
CDP-diacylglycerol synthetase (n-C18:1) | CTP + H+ + 1,2-dioctadec-11-enoyl-sn-glycerol 3-phosphate => CDP-1,2-dioctadec-11-enoylglycerol + Diphosphate | cytoplasm | 2.7.7.41 | 521000.6.peg.1674 or 521000.6.peg.3718 | -
CDP-Diacylglycerol pyrophostatase (n-C18:1) | CDP-1,2-dioctadec-11-enoylglycerol + H2O => CMP + 2 H+ + 1,2-dioctadec-11-enoyl-sn-glycerol 3-phosphate | cytoplasm | 3.6.1.26 | 521000.6.peg.196 | -
Phospholipase A1 (phosphatidate, n-C18:1) | H2O + 1,2-dioctadec-11-enoyl-sn-glycerol 3-phosphate => 2-octadec-11-enoyl-sn-glycerol 3-phosphate + octadecenoate (n-C18:1) | cytoplasm | 3.1.1.32 | 521000.6.peg.225 | -
Lysophospholipase L2 (2-acylglycerophosphotidate, n-C18:1) | 2-octadec-11-enoyl-sn-glycerol 3-phosphate + H2O => Glycerol 3-phosphate + 2 H+ + octadecenoate (n-C18:1) | cytoplasm | 3.1.1.5 | 521000.6.peg.223 | -
anteisopentadecanoyl-glycerol-3-phosphate O-acyltransferase | fa4coa,Anteiso-C15:0 CoA Anteisopentadecanoyl-CoA + Glycerol 3-phosphate + H+ => 1-anteisopentadecanoyl-sn-glycerol 3-phosphate (12-methyl-tetradecanoyl, anteiso-C15) + CoA | cytoplasm | 2.3.1.15 | 521000.6.peg.18 or (521000.6.peg.2149 and 521000.6.peg.3638) | -
anteisopentadecanoyl-1-acylglycerol-3-phosphate O-acyltransferase | 1-anteisopentadecanoyl-sn-glycerol 3-phosphate (12-methyl-tetradecanoyl, anteiso-C15) + fa4coa,Anteiso-C15:0 CoA Anteisopentadecanoyl-CoA => CoA + H+ + 1,2-dianteisopentadecanoyl-sn-glycerol 3-phosphate (12-methyl-tetradecanoyl, anteiso-C15) | cytoplasm | 2.3.1.51 | 521000.6.peg.1673 or 521000.6.peg.3657 | -
anteisopentadecanoyl-phosphatidate cytidylyltransferase | CTP + H+ + 1,2-dianteisopentadecanoyl-sn-glycerol 3-phosphate (12-methyl-tetradecanoyl, anteiso-C15) => CDP-1,2-dianteisopentadecanoylglycerol (12-methyl-tetradecanoyl, anteiso-C15) + Diphosphate | cytoplasm | 2.7.7.41 | 521000.6.peg.1674 or 521000.6.peg.3718 | -
anteisopentadecanoyl-CDPdiacylglycerolsn-glycerol-3-phosphate 3-phosphatidyltransferase | CDP-1,2-dianteisopentadecanoylglycerol (12-methyl-tetradecanoyl, anteiso-C15) + Glycerol 3-phosphate => CMP + H+ + Phosphatidylglycerophosphate (12-methyl-tetradecanoyl, anteiso-C15) | cytoplasm | 2.7.8.5 | 521000.6.peg.1956 or 521000.6.peg.758 | -
anteisopentadecanoyl-Phosphatidylglycerophosphate phosphohydrolase | H2O + Phosphatidylglycerophosphate (12-methyl-tetradecanoyl, anteiso-C15) => Phosphatidylglycerol (12-methyl-tetradecanoyl, anteiso-C15) + phosphate | cytoplasm | 3.1.3.27 | 521000.6.peg.1816 or 521000.6.peg.4166 | -
anteisopentadecanoyl-cardiolipin synthase | 2 Phosphatidylglycerol (12-methyl-tetradecanoyl, anteiso-C15) <=> cardiolipin (12-methyl-tetradecanoyl, anteiso-C15) + Glycerol | cytoplasm | 2.7.8.- | 521000.6.peg.1853 and 521000.6.peg.1854 | -
myristoyl-cardiolipin synthase | 2 Phosphatidylglycerol (ditetradecanoyl, n-C14:0) <=> cardiolipin (tetratetradecanoyl, n-C14:0) + Glycerol | cytoplasm | 2.7.8.- | 521000.6.peg.1853 and 521000.6.peg.1854 | -
palmitoyl-cardiolipin synthase | 2 Phosphatidylglycerol (dihexadecanoyl, n-C16:0) <=> cardiolipin (tetrahexadecanoyl, n-C16:0) + Glycerol | cytoplasm | 2.7.8.- | 521000.6.peg.1853 and 521000.6.peg.1854 | -
stearoyl-cardiolipin synthase | 2 Phosphatidylglycerol (dioctadecanoyl, n-C18:0) <=> cardiolipin (tetraoctadecanoyl, n-C18:0) + Glycerol | cytoplasm | 2.7.8.- | 521000.6.peg.1853 and 521000.6.peg.1854 | -
anteisoheptadecanoyl-cardiolipin synthase | 2 Phosphatidylglycerol (14-methyl-hexadecanoyl, anteiso-C17) <=> cardiolipin (14-methyl-hexadecanoyl, anteiso-C17) + Glycerol | cytoplasm | 2.7.8.- | 521000.6.peg.1853 and 521000.6.peg.1854 | -
isotetradecanoyl-cardiolipin synthase | 2 Phosphatidylglycerol (12-methyltridecanoyl, iso-C14) <=> cardiolipin (12-methyl-tridecanoyl, iso-C14) + Glycerol | cytoplasm | 2.7.8.- | 521000.6.peg.1853 and 521000.6.peg.1854 | -
isopentadecanoyl-cardiolipin synthase | 2 Phosphatidylglycerol (13-methyltetradecanoyl, iso-C15) <=> cardiolipin (13-methyl-tetradecanoyl, iso-C15) + Glycerol | cytoplasm | 2.7.8.- | 521000.6.peg.1853 and 521000.6.peg.1854 | -
isohexadecanoyl-cardiolipin synthase | 2 Phosphatidylglycerol (14-methylpentadecanoyl, iso-C16) <=> cardiolipin (14-methyl-pentadecanoyl, iso-C16) + Glycerol | cytoplasm | 2.7.8.- | 521000.6.peg.1853 and 521000.6.peg.1854 | -
isoheptadecanoyl-cardiolipin synthase | 2 Phosphatidylglycerol (15-methyl-hexadecanoyl, iso-C17) <=> cardiolipin (15-methyl-hexadecanoyl, iso-C17) + Glycerol | cytoplasm | 2.7.8.- | 521000.6.peg.1853 and 521000.6.peg.1854 | -
Glycerol Kinase | ATP + Glycerol => ADP + Glycerol 3-phosphate + H+ | cytoplasm | 2.7.1.30 | 521000.6.peg.1703 | -
anteisoheptadecanoyl-glycerol-3-phosphate O-acyltransferase | fa12coa,Anteiso-C17:0 CoA Anteisoheptadecanoyl-CoA + Glycerol 3-phosphate => 1-anteisoheptadecanoyl-sn-glycerol 3-phosphate (14-methyl-hexadecanoyl, anteiso-C17) + CoA | cytoplasm | 2.3.1.15 | 521000.6.peg.18 or (521000.6.peg.2149 and 521000.6.peg.3638) | -
anteisoheptadecanoyl-1-acylglycerol-3-phosphate O-acyltransferase | 1-anteisoheptadecanoyl-sn-glycerol 3-phosphate (14-methyl-hexadecanoyl, anteiso-C17) + fa12coa,Anteiso-C17:0 CoA Anteisoheptadecanoyl-CoA => CoA + 1,2-dianteisoheptadecanoyl-sn-glycerol 3-phosphate (14-methyl-hexadecanoyl, anteiso-C17) | cytoplasm | 2.3.1.51 | 521000.6.peg.1673 or 521000.6.peg.3657 | -
anteisoheptadecanoyl-phosphatidate cytidylyltransferase | CTP + H+ + 1,2-dianteisoheptadecanoyl-sn-glycerol 3-phosphate (14-methyl-hexadecanoyl, anteiso-C17) => CDP-1,2-dianteisoheptadecanoylglycerol (14-methyl-hexadecanoyl, anteiso-C17) + Diphosphate | cytoplasm | 2.7.7.41 | 521000.6.peg.1674 or 521000.6.peg.3718 | -
anteisoheptadecanoyl-CDPdiacylglycerolsn-glycerol-3-phosphate 3-phosphatidyltransferase | CDP-1,2-dianteisoheptadecanoylglycerol (14-methyl-hexadecanoyl, anteiso-C17) + Glycerol 3-phosphate => CMP + H+ + Phosphatidylglycerophosphate (14-methyl-hexadecanoyl, anteiso-C17) | cytoplasm | 2.7.8.5 | 521000.6.peg.1956 or 521000.6.peg.758 | -
anteisoheptadecanoyl-Phosphatidylglycerophosphate phosphohydrolase | H2O + Phosphatidylglycerophosphate (14-methyl-hexadecanoyl, anteiso-C17) => Phosphatidylglycerol (14-methyl-hexadecanoyl, anteiso-C17) + phosphate | cytoplasm | 3.1.3.27 | 521000.6.peg.1816 or 521000.6.peg.4166 | -
anteisoheptadecanoyl-CDPdiacylglycerol-serine O-phosphatidyltransferase | CDP-1,2-dianteisoheptadecanoylglycerol (14-methyl-hexadecanoyl, anteiso-C17) + L-serine => CMP + H+ + Phosphatidylserine (14-methyl-hexadecanoyl, anteiso-C17) | cytoplasm | 2.7.8.8 | 521000.6.peg.2707 | -
anteisoheptadecanoyl-phosphatidylserine decarboxylase | H+ + Phosphatidylserine (14-methyl-hexadecanoyl, anteiso-C17) => CO2 + Phosphatidylethanolamine (14-methyl-hexadecanoyl, anteiso-C17) | cytoplasm | 4.1.1.65 | 521000.6.peg.218 | -
isotetradecanoyl-glycerol-3-phosphate O-acyltransferase | Glycerol 3-phosphate + H+ + fa1coa,Iso-C14:0 CoA Isotetradecanoyl-CoA => 1-isotetradecanoyl-sn-glycerol 3-phosphate (12-methyl-tridecanoyl, iso-C14) + CoA | cytoplasm | 2.3.1.15 | 521000.6.peg.18 or (521000.6.peg.2149 and 521000.6.peg.3638) | -
isotetradecanoyl-1-acylglycerol-3-phosphate O-acyltransferase | 1-isotetradecanoyl-sn-glycerol 3-phosphate (12-methyl-tridecanoyl, iso-C14) + fa1coa,Iso-C14:0 CoA Isotetradecanoyl-CoA => CoA + H+ + 1,2-diisotetradecanoyl-sn-glycerol 3-phosphate (12-methyl-tridecanoyl, iso-C14) | cytoplasm | 2.3.1.51 | 521000.6.peg.1673 or 521000.6.peg.3657 | -
isotetradecanoyl-phosphatidate cytidylyltransferase | CTP + H+ + 1,2-diisotetradecanoyl-sn-glycerol 3-phosphate (12-methyl-tridecanoyl, iso-C14) => CDP-1,2-diisotetradecanoylglycerol (12-methyl-tridecanoyl, iso-C14) + Diphosphate | cytoplasm | 2.7.7.41 | 521000.6.peg.1674 or 521000.6.peg.3718 | -
isotetradecanoyl-CDPdiacylglycerolsn-glycerol-3-phosphate 3-phosphatidyltransferase | CDP-1,2-diisotetradecanoylglycerol (12-methyl-tridecanoyl, iso-C14) + Glycerol 3-phosphate => CMP + H+ + Phosphatidylglycerophosphate (12-methyltridecanoyl, iso-C14) | cytoplasm | 2.7.8.5 | 521000.6.peg.1956 or 521000.6.peg.758 | -
isotetradecanoyl-Phosphatidylglycerophosphate phosphohydrolase | H2O + Phosphatidylglycerophosphate (12-methyltridecanoyl, iso-C14) => Phosphatidylglycerol (12-methyltridecanoyl, iso-C14) + phosphate | cytoplasm | 3.1.3.27 | 521000.6.peg.1816 or 521000.6.peg.4166 | -
isotetradecanoyl-CDPdiacylglycerol-serine O-phosphatidyltransferase | CDP-1,2-diisotetradecanoylglycerol (12-methyl-tridecanoyl, iso-C14) + L-serine => CMP + H+ + Phosphatidylserine (12-methyl-tridecanoyl, iso-C14) | cytoplasm | 2.7.8.8 | 521000.6.peg.2707 | -
isotetradecanoyl-phosphatidylserine decarboxylase | H+ + Phosphatidylserine (12-methyl-tridecanoyl, iso-C14) => CO2 + Phosphatidylethanolamine (12-methyl-tridecanoyl, iso-C14) | cytoplasm | 4.1.1.65 | 521000.6.peg.218 | -
isopentadecanoyl-glycerol-3-phosphate O-acyltransferase | Glycerol 3-phosphate + H+ + fa3coa,Iso-C15:0 CoA Isopentadecanoyl-CoA => 1-isopentadecanoyl-sn-glycerol 3-phosphate (13-methyl-tetradecanoyl, iso-C15) + CoA | cytoplasm | 2.3.1.15 | 521000.6.peg.18 or (521000.6.peg.2149 and 521000.6.peg.3638) | -
isopentadecanoyl-1-acylglycerol-3-phosphate O-acyltransferase | 1-isopentadecanoyl-sn-glycerol 3-phosphate (13-methyl-tetradecanoyl, iso-C15) + fa3coa,Iso-C15:0 CoA Isopentadecanoyl-CoA => CoA + H+ + 1,2-diisopentadecanoyl-sn-glycerol 3-phosphate (13-methyl-tetradecanoyl, iso-C15) | cytoplasm | 2.3.1.51 | 521000.6.peg.1673 or 521000.6.peg.3657 | -
isopentadecanoyl-phosphatidate cytidylyltransferase | CTP + H+ + 1,2-diisopentadecanoyl-sn-glycerol 3-phosphate (13-methyl-tetradecanoyl, iso-C15) => CDP-1,2-diisopentadecanoylglycerol (13-methyl-tetradecanoyl, iso-C15) + Diphosphate | cytoplasm | 2.7.7.41 | 521000.6.peg.1674 or 521000.6.peg.3718 | -
isopentadecanoyl-CDPdiacylglycerolsn-glycerol-3-phosphate 3-phosphatidyltransferase | CDP-1,2-diisopentadecanoylglycerol (13-methyl-tetradecanoyl, iso-C15) + Glycerol 3-phosphate => CMP + H+ + Phosphatidylglycerophosphate (13-methyltetradecanoyl, iso-C15) | cytoplasm | 2.7.8.5 | 521000.6.peg.1956 or 521000.6.peg.758 | -
isopentadecanoyl-Phosphatidylglycerophosphate phosphohydrolase | H2O + Phosphatidylglycerophosphate (13-methyltetradecanoyl, iso-C15) => Phosphatidylglycerol (13-methyltetradecanoyl, iso-C15) + phosphate | cytoplasm | 3.1.3.27 | 521000.6.peg.1816 or 521000.6.peg.4166 | -
isopentadecanoyl-CDPdiacylglycerol-serine O-phosphatidyltransferase | CDP-1,2-diisopentadecanoylglycerol (13-methyl-tetradecanoyl, iso-C15) + L-serine => CMP + H+ + Phosphatidylserine (13-methyl-tetradecanoyl, iso-C15) | cytoplasm | 2.7.8.8 | 521000.6.peg.2707 | -
isopentadecanoyl-phosphatidylserine decarboxylase | H+ + Phosphatidylserine (13-methyl-tetradecanoyl, iso-C15) => CO2 + Phosphatidylethanolamine (13-methyl-tetradecanoyl, iso-C15) | cytoplasm | 4.1.1.65 | 521000.6.peg.218 | -
isohexadecanoyl-glycerol-3-phosphate O-acyltransferase | Glycerol 3-phosphate + H+ + fa6coa,Iso-C16:0 CoA Isohexadecanoyl-CoA => 1-isohexadecanoyl-sn-glycerol 3-phosphate (14-methyl-pentadecanoyl, iso-C16) + CoA | cytoplasm | 2.3.1.15 | 521000.6.peg.18 or (521000.6.peg.2149 and 521000.6.peg.3638) | -
isohexadecanoyl-1-acylglycerol-3-phosphate O-acyltransferase | 1-isohexadecanoyl-sn-glycerol 3-phosphate (14-methyl-pentadecanoyl, iso-C16) + fa6coa,Iso-C16:0 CoA Isohexadecanoyl-CoA => CoA + H+ + 1,2-diisohexadecanoyl-sn-glycerol 3-phosphate (14-methyl-pentadecanoyl, iso-C16) | cytoplasm | 2.3.1.51 | 521000.6.peg.1673 or 521000.6.peg.3657 | -
isohexadecanoyl-phosphatidate cytidylyltransferase | CTP + H+ + 1,2-diisohexadecanoyl-sn-glycerol 3-phosphate (14-methyl-pentadecanoyl, iso-C16) => CDP-1,2-diisohexadecanoylglycerol (14-methyl-pentadecanoyl, iso-C16) + Diphosphate | cytoplasm | 2.7.7.41 | 521000.6.peg.1674 or 521000.6.peg.3718 | -
isohexadecanoyl-CDPdiacylglycerolsn-glycerol-3-phosphate 3-phosphatidyltransferase | CDP-1,2-diisohexadecanoylglycerol (14-methyl-pentadecanoyl, iso-C16) + Glycerol 3-phosphate => CMP + H+ + Phosphatidylglycerophosphate (14-methylpentadecanoyl, iso-C16) | cytoplasm | 2.7.8.5 | 521000.6.peg.1956 or 521000.6.peg.758 | -
isohexadecanoyl-Phosphatidylglycerophosphate phosphohydrolase | H2O + Phosphatidylglycerophosphate (14-methylpentadecanoyl, iso-C16) => Phosphatidylglycerol (14-methylpentadecanoyl, iso-C16) + phosphate | cytoplasm | 3.1.3.27 | 521000.6.peg.1816 or 521000.6.peg.4166 | -
isohexadecanoyl-CDPdiacylglycerol-serine O-phosphatidyltransferase | CDP-1,2-diisohexadecanoylglycerol (14-methyl-pentadecanoyl, iso-C16) + L-serine => CMP + H+ + Phosphatidylserine (14-methyl-pentadecanoyl, iso-C16) | cytoplasm | 2.7.8.8 | 521000.6.peg.2707 | -
isohexadecanoyl-phosphatidylserine decarboxylase | H+ + Phosphatidylserine (14-methyl-pentadecanoyl, iso-C16) => CO2 + Phosphatidylethanolamine (14-methyl-pentadecanoyl, iso-C16) | cytoplasm | 4.1.1.65 | 521000.6.peg.218 | -
isoheptadecanoyl-glycerol-3-phosphate O-acyltransferase | Glycerol 3-phosphate + fa11coa, Iso-C17:0 CoA Isoheptadecanoyl-CoA => 1-isoheptadecanoyl-sn-glycerol 3-phosphate (15-methyl-hexadecanoyl, iso-C17) + CoA | cytoplasm | 2.3.1.15 | 521000.6.peg.18 or (521000.6.peg.2149 and 521000.6.peg.3638) | -
isoheptadecanoyl-1-acylglycerol-3-phosphate O-acyltransferase | 1-isoheptadecanoyl-sn-glycerol 3-phosphate (15-methyl-hexadecanoyl, iso-C17) + fa11coa, Iso-C17:0 CoA Isoheptadecanoyl-CoA => CoA + 1,2-diisoheptadecanoyl-sn-glycerol 3-phosphate (15-methyl-hexadecanoyl, iso-C17) | cytoplasm | 2.3.1.51 | 521000.6.peg.1673 or 521000.6.peg.3657 | -
isoheptadecanoyl-phosphatidate cytidylyltransferase | CTP + H+ + 1,2-diisoheptadecanoyl-sn-glycerol 3-phosphate (15-methyl-hexadecanoyl, iso-C17) => CDP-1,2-diisoheptadecanoylglycerol (15-methyl-hexadecanoyl, iso-C17) + Diphosphate | cytoplasm | 2.7.7.41 | 521000.6.peg.1674 or 521000.6.peg.3718 | -
isoheptadecanoyl-CDPdiacylglycerolsn-glycerol-3-phosphate 3-phosphatidyltransferase | CDP-1,2-diisoheptadecanoylglycerol (15-methyl-hexadecanoyl, iso-C17) + Glycerol 3-phosphate => CMP + H+ + Phosphatidylglycerophosphate (15-methyl-hexadecanoyl, iso-C17) | cytoplasm | 2.7.8.5 | 521000.6.peg.1956 or 521000.6.peg.758 | -
isoheptadecanoyl-Phosphatidylglycerophosphate phosphohydrolase | H2O + Phosphatidylglycerophosphate (15-methyl-hexadecanoyl, iso-C17) => Phosphatidylglycerol (15-methyl-hexadecanoyl, iso-C17) + phosphate | cytoplasm | 3.1.3.27 | 521000.6.peg.1816 or 521000.6.peg.4166 | -
isoheptadecanoyl-CDPdiacylglycerol-serine O-phosphatidyltransferase | CDP-1,2-diisoheptadecanoylglycerol (15-methyl-hexadecanoyl, iso-C17) + L-serine => CMP + H+ + Phosphatidylserine (15-methyl-hexadecanoyl, iso-C17) | cytoplasm | 2.7.8.8 | 521000.6.peg.2707 | -
isoheptadecanoyl-phosphatidylserine decarboxylase | H+ + Phosphatidylserine (15-methyl-hexadecanoyl, iso-C17) => CO2 + Phosphatidylethanolamine (15-methyl-hexadecanoyl, iso-C17) | cytoplasm | 4.1.1.65 | 521000.6.peg.218 | -
Glycerol-3-Phosphate Dehydrogenase (NAD) | Glycerol 3-phosphate + NAD+ <=> Dihydroxyacetone phosphate + H+ + NADH | cytoplasm | 1.1.1.94 | 521000.6.peg.1643 | -
Alkaline Phosphatase | Dihydroxyacetone phosphate + H2O => glycerone + phosphate | cytoplasm | 3.1.3.1 | 521000.6.peg.4287 | -
dihydroxyacetone kinase | ATP + glycerone => ADP + Dihydroxyacetone phosphate + H+ | cytoplasm | 2.7.1.29 | 521000.6.peg.800 and 521000.6.peg.801 | -